Reactions with no subsystem in Escherichia coli str. K-12 substr. MG1655
Subsystem of ecoli_but (nlarusstone/cf_fba), a genome-scale metabolic model of Escherichia coli str. K-12 substr. MG1655. It holds 12 reactions and 15 genes.

reaction | equation | compartment | EC | gene rule | PMID
Ec_biomass_iJO1366_core_53p95M: E. coli biomass objective function (iJO1366) - core - with 53.95 GAM estimate | 0.000223 10-Formyltetrahydrofolate [cytoplasm] + 2.6e-05 [2Fe-2S] iron-sulfur cluster [cytoplasm] + 0.000223 2-Octaprenyl-6-hydroxyphenol [cytoplasm] + 0.00026 [4Fe-4S] iron-sulfur cluster [cytoplasm] + 0.513689 L-Alanine [cytoplasm] + 0.000223 S-Adenosyl-L-methionine [cytoplasm] + 0.295792 L-Arginine [cytoplasm] + 0.241055 L-Asparagine [cytoplasm] + 0.241055 L-Aspartate [cytoplasm] + 54.1248 ATP [cytoplasm] + 0.000122 bis-molybdopterin guanine dinucleotide [cytoplasm] + 2e-06 Biotin [cytoplasm] + 0.005205 Calcium [cytoplasm] + 0.005205 Chloride [cytoplasm] + 0.000576 CoA [cytoplasm] + 2.5e-05 Co2+ [cytoplasm] + 0.133508 CTP [cytoplasm] + 0.000709 Cu2+ [cytoplasm] + 0.09158 L-Cysteine [cytoplasm] + 0.026166 dATP [cytoplasm] + 0.027017 dCTP [cytoplasm] + 0.027017 dGTP [cytoplasm] + 0.026166 dTTP [cytoplasm] + 0.000223 FAD [cytoplasm] + 0.006715 Fe2+ [cytoplasm] + 0.007808 Fe3+ [cytoplasm] + 0.26316 L-Glutamine [cytoplasm] + 0.26316 L-Glutamate [cytoplasm] + 0.612638 Glycine [cytoplasm] + 0.215096 GTP [cytoplasm] + 48.6015 H2O [cytoplasm] + 0.094738 L-Histidine [cytoplasm] + 0.290529 L-Isoleucine [cytoplasm] + 0.195193 potassium [cytoplasm] + 0.019456 KDO(2)-lipid IV(A) [extracellular] + 0.450531 L-Leucine [cytoplasm] + 0.343161 L-Lysine [cytoplasm] + 0.153686 L-Methionine [cytoplasm] + 0.008675 magnesium [cytoplasm] + 0.000223 5,10-Methylenetetrahydrofolate [cytoplasm] + 0.000691 Mn2+ [cytoplasm] + 7e-06 Molybdate [cytoplasm] + 0.013894 two disacharide linked murein units, pentapeptide crosslinked tetrapeptide (A2pm->D-ala) (middle of chain) [periplasm] + 0.001831 NAD+ [cytoplasm] + 0.000447 NADP+ [cytoplasm] + 0.013013 Ammonium [cytoplasm] + 0.000323 nickel [cytoplasm] + 0.017868 phosphatidylethanolamine (dihexadecanoyl, n-C16:0) [cytoplasm] + 0.045946 phosphatidylethanolamine (dihexadecanoyl, n-C16:0) [periplasm] + 0.054154 phosphatidylethanolamine (dihexadec-9enoyl, n-C16:1) [cytoplasm] + 0.02106 phosphatidylethanolamine (dihexadec-9enoyl, n-C16:1) [periplasm] + 0.185265 L-Phenylalanine [cytoplasm] + 0.000223 Protoheme [cytoplasm] + 0.221055 L-Proline [cytoplasm] + 0.000223 Pyridoxal 5'-phosphate [cytoplasm] + 0.000223 Riboflavin [cytoplasm] + 0.215792 L-Serine [cytoplasm] + 0.000223 Siroheme [cytoplasm] + 0.004338 Sulfate [cytoplasm] + 0.000223 5,6,7,8-Tetrahydrofolate [cytoplasm] + 0.000223 Thiamine diphosphate [cytoplasm] + 0.253687 L-Threonine [cytoplasm] + 0.056843 L-Tryptophan [cytoplasm] + 0.137896 L-Tyrosine [cytoplasm] + 5.5e-05 Undecaprenyl diphosphate [cytoplasm] + 0.144104 UTP [cytoplasm] + 0.423162 L-Valine [cytoplasm] + 0.000341 Zinc [cytoplasm] → 53.95 ADP [cytoplasm] + 53.95 H+ [cytoplasm] + 53.9457 Phosphate [cytoplasm] + 0.773903 Diphosphate [cytoplasm] | several | - | - | -
DSBCGT: DsbC:glutathione thiotransferase | protein disulfide isomerase II (oxidized) + 2 Reduced glutathione → protein disulfide isomerase II (reduced) + Oxidized glutathione | periplasm | - | dsbC | -
DSBDR: DsbD reductase | fused thiol:disulfide interchange protein (oxidized) + Reduced thioredoxin → fused thiol:disulfide interchange protein (reduced) + Oxidized thioredoxin | cytoplasm | - | (dsbD and trxC) or (dsbD and trxA) | -
DSBGGT: DsbG:glutathione thiotransferase | periplasmic disulfide isomerase/thiol-disulphide oxidase (oxidized) + 2 Reduced glutathione → periplasmic disulfide isomerase/thiol-disulphide oxidase (reduced) + Oxidized glutathione | periplasm | - | dsbG | -
GRXR: glutaredoxin reductase | glutaredoxin (oxidized) + 2 Reduced glutathione → glutaredoxin (reduced) + Oxidized glutathione | cytoplasm | 1.8.4.2 | grxB or grxC or grxD or grxA | -
L__LACD2: L-Lactate dehydrogenase (ubiquinone) | L-Lactate + Ubiquinone-8 → Pyruvate + Ubiquinol-8 | cytoplasm | - | lldD or (ykgE and ykgF and ykgG) | -
L__LACD3: L-Lactate dehydrogenase (menaquinone) | L-Lactate + Menaquinone 8 → Menaquinol 8 + Pyruvate | cytoplasm | - | lldD or (ykgE and ykgF and ykgG) | -
Ec_biomass_iJO1366_WT_53p95M: E. coli biomass objective function (iJO1366) - WT - with 53.95 GAM estimate | 0.000223 10-Formyltetrahydrofolate [cytoplasm] + 0.000223 2-Demethylmenaquinol 8 [cytoplasm] + 2.5e-05 [2Fe-2S] iron-sulfur cluster [cytoplasm] + 0.000248 [4Fe-4S] iron-sulfur cluster [cytoplasm] + 0.000223 5-Methyltetrahydrofolate [cytoplasm] + 0.000279 Acetyl-CoA [cytoplasm] + 0.000223 Adenosylcobalamin [cytoplasm] + 0.499149 L-Alanine [cytoplasm] + 0.000223 S-Adenosyl-L-methionine [cytoplasm] + 0.28742 L-Arginine [cytoplasm] + 0.234232 L-Asparagine [cytoplasm] + 0.234232 L-Aspartate [cytoplasm] + 54.12 ATP [cytoplasm] + 0.000116 bis-molybdopterin guanine dinucleotide [cytoplasm] + 2e-06 Biotin [cytoplasm] + 0.004952 Calcium [cytoplasm] + 0.000223 chorismate [cytoplasm] + 0.004952 Chloride [cytoplasm] + 0.002944 cardiolipin (tetrahexadecanoyl, n-C16:0) [periplasm] + 0.00229 cardiolipin (tetrahexadec-9-enoyl, n-C16:1) [periplasm] + 0.00118 cardiolipin (tetraoctadec-11-enoyl, n-C18:1) [periplasm] + 0.000168 CoA [cytoplasm] + 2.4e-05 Co2+ [cytoplasm] + 0.008151 core oligosaccharide lipid A [extracellular] + 0.129799 CTP [cytoplasm] + 0.000674 Cu2+ [cytoplasm] + 0.088988 L-Cysteine [cytoplasm] + 0.024805 dATP [cytoplasm] + 0.025612 dCTP [cytoplasm] + 0.025612 dGTP [cytoplasm] + 0.024805 dTTP [cytoplasm] + 0.000223 Enterochelin [cytoplasm] + 0.000223 FAD [cytoplasm] + 0.006388 Fe2+ [cytoplasm] + 0.007428 Fe3+ [cytoplasm] + 0.255712 L-Glutamine [cytoplasm] + 0.255712 L-Glutamate [cytoplasm] + 0.595297 Glycine [cytoplasm] + 0.154187 Glycogen [cytoplasm] + 0.000223 Reduced glutathione [cytoplasm] + 0.209121 GTP [cytoplasm] + 48.7529 H2O [cytoplasm] + 0.000223 Heme O [cytoplasm] + 0.092056 L-Histidine [cytoplasm] + 0.282306 L-Isoleucine [cytoplasm] + 0.18569 potassium [cytoplasm] + 0.437778 L-Leucine [cytoplasm] + 3e-06 lipoate (protein bound) [cytoplasm] + 0.333448 L-Lysine [cytoplasm] + 3.1e-05 Malonyl-CoA [cytoplasm] + 0.149336 L-Methionine [cytoplasm] + 0.008253 magnesium [cytoplasm] + 0.000223 5,10-Methylenetetrahydrofolate [cytoplasm] + 0.000658 Mn2+ [cytoplasm] + 7e-06 Molybdate [cytoplasm] + 7e-06 molybdopterin cytosine dinucleotide [cytoplasm] + 7e-06 molybdopterin guanine dinucleotide [cytoplasm] + 0.000223 Menaquinol 8 [cytoplasm] + 0.001345 two linked disacharide tripeptide murein units (uncrosslinked, middle of chain) [periplasm] + 0.000605 two disacharide linked murein units, tripeptide crosslinked tetrapeptide (A2pm->D-ala) (middle of chain) [periplasm] + 0.005381 two linked disacharide tetrapeptide murein units (uncrosslinked, middle of chain) [periplasm] + 0.005448 two disacharide linked murein units, tetrapeptide corsslinked tetrapeptide (A2pm->D-ala) (middle of chain) [periplasm] + 0.000673 three disacharide linked murein units (tetrapeptide crosslinked tetrapeptide (A2pm->D-ala) & tetrapeptide corsslinked tetrapeptide (A2pm->D-ala)) (middle of chain) [periplasm] + 0.001787 NAD+ [cytoplasm] + 4.5e-05 NADH [cytoplasm] + 0.000112 NADP+ [cytoplasm] + 0.000335 NADPH [cytoplasm] + 0.012379 Ammonium [cytoplasm] + 0.000307 nickel [cytoplasm] + 0.012366 phosphatidylethanolamine (dihexadecanoyl, n-C16:0) [cytoplasm] + 0.031798 phosphatidylethanolamine (dihexadecanoyl, n-C16:0) [periplasm] + 0.009618 phosphatidylethanolamine (dihexadec-9enoyl, n-C16:1) [cytoplasm] + 0.024732 phosphatidylethanolamine (dihexadec-9enoyl, n-C16:1) [periplasm] + 0.004957 phosphatidylethanolamine (dioctadec-11-enoyl, n-C18:1) [cytoplasm] + 0.012747 phosphatidylethanolamine (dioctadec-11-enoyl, n-C18:1) [periplasm] + 0.005707 Phosphatidylglycerol (dihexadecanoyl, n-C16:0) [cytoplasm] + 0.004892 Phosphatidylglycerol (dihexadecanoyl, n-C16:0) [periplasm] + 0.004439 Phosphatidylglycerol (dihexadec-9-enoyl, n-C16:1) [cytoplasm] + 0.003805 Phosphatidylglycerol (dihexadec-9-enoyl, n-C16:1) [periplasm] + 0.002288 Phosphatidylglycerol (dioctadec-11-enoyl, n-C18:1) [cytoplasm] + 0.001961 Phosphatidylglycerol (dioctadec-11-enoyl, n-C18:1) [periplasm] + 0.180021 L-Phenylalanine [cytoplasm] + 0.000223 Protoheme [cytoplasm] + 0.214798 L-Proline [cytoplasm] + 0.03327 Putrescine [cytoplasm] + 0.000223 Pyridoxal 5'-phosphate [cytoplasm] + 0.000223 Ubiquinol-8 [cytoplasm] + 0.000223 Riboflavin [cytoplasm] + 0.209684 L-Serine [cytoplasm] + 0.000223 Siroheme [cytoplasm] + 0.004126 Sulfate [cytoplasm] + 0.006744 Spermidine [cytoplasm] + 9.8e-05 Succinyl-CoA [cytoplasm] + 0.000223 5,6,7,8-Tetrahydrofolate [cytoplasm] + 0.000223 Thiamine diphosphate [cytoplasm] + 0.246506 L-Threonine [cytoplasm] + 0.055234 L-Tryptophan [cytoplasm] + 0.133993 L-Tyrosine [cytoplasm] + 5.5e-05 Undecaprenyl diphosphate [cytoplasm] + 0.140101 UTP [cytoplasm] + 0.411184 L-Valine [cytoplasm] + 0.000324 Zinc [cytoplasm] → 53.95 ADP [cytoplasm] + 53.95 H+ [cytoplasm] + 53.9459 Phosphate [cytoplasm] + 0.749831 Diphosphate [cytoplasm] | several | - | - | -
PPTHpp: Phosphonate hydrogenase (periplasm) | H2O + Phosphonate → H2 + Phosphate | periplasm | - | phoA | -
SPODMpp: superoxide dismutase | 2 H+ + 2 Superoxide anion → Hydrogen peroxide + O2 | periplasm | 1.15.1.1 | sodC | - Closed in the default model.
ALCDBUT: Alcohol dehydrogenase (butanal) | Butanoyl-CoA + H+ + NADH → Butanal + NAD+ | cytoplasm | - | - | -
BUTSYN: Butanol synthesis | Butanal + H+ + NADH → 1-butanol + NAD+ | cytoplasm | - | - | -

Genes: dsbC, dsbD, trxC, trxA, dsbG, grxB, grxC, grxD, grxA, lldD, ykgE, ykgF, ykgG, phoA, sodC